Reactions with no subsystem in an organism or community that the file does not name
Subsystem of cs_model2 (didarmurad2019/ODEs), a genome-scale metabolic model of an organism or community that the file does not name. It holds 180 reactions.

1. r35 (mw29798859_5cde_458a_8276_6f1fd6957dab)
   C4 → C4a + C4b  (plasma)

2. r78 (mw0de01fd5_f266_4e19_a9ce_a0db1f8e11f4)
   C2a + C4b ⇌ C4b:C2a  (plasma)

3. r105 (mw7065b38b_9e20_42c7_aa8b_5c07492a78d6)
   CR1 + C4b:C2a ⇌ C4b:C2a:CR1  (plasma)

4. r103 (mwc5876353_69ac_45e7_96bd_6ecb530f5922)
   DAF + C4b:C2a ⇌ C4b:C2a:DAF  (plasma)

5. r132 (mw1267446f_71b8_44ee_a1dc_aa71a7e1d156)
   C3b + C4b:C2a ⇌ C4b:C2a:C3b  (plasma)

6. r133 (mw6cc868ec_0f98_4d91_9c26_4c67a578db6f)
   CR1 + C4b:C2a:C3b ⇌ C4b:C2a:C3b:CR1  (plasma)

7. r145 (mw152c1c05_1ab0_4241_992d_708806291e29)
   DAF + C4b:C2a:C3b ⇌ C4b:C2a:C3b:DAF  (plasma)

8. r87 (mw2b1f2958_777d_4856_8003_5db7d97eab27)
   C4BP + C4b:C2a ⇌ C4b:C2a:C4BP  (plasma)

9. r80 (mw9f4ee8a0_ad2e_458a_9f81_6c1336bfe300)
   C4BP + C4b ⇌ C4b:C4BP  (plasma)

10. r73 (mw673f09c9_1b4f_4df9_a8e4_2375a3a8214f)
   C2 + C4b ⇌ C4b:C2  (plasma)

11. r79 (mwf2b730f2_a6f9_4383_81b0_a831145a782c)
   C4b + fC3b → fC3b:C4b  (plasma)

12. r66 (mwb8664186_d628_4e20_b06d_18735fbaafca)
   FB + fC3b:C4b ⇌ fC3b:C4b:FB  (plasma)

13. r81 (mw3114a97d_3e2a_49bc_a39c_7d54307d49cd)
   FH + fC3b:C4b ⇌ fC3b:C4b:FH  (plasma)

14. r96 (mweb289ca7_0b3a_4794_91d5_38e741d57789)
   fC3b:C4b + CR1 ⇌ fC3b:C4b:CR1  (plasma)

15. r85 (mw1a72931b_2055_4b6e_8ed0_6435d2298011)
   P + fC3b:C4b ⇌ fC3b:C4b:P  (plasma)

16. r266 (mw066539fe_ef06_4cad_aa13_367f98557be9)
   FB + fC3b:C4b:P ⇌ fC3b:C4b:P:FB  (plasma)

17. r92 (mwb7cbf17d_3609_4ecd_9b12_30091fd3ac5a)
   fC3b:C4b + C2 ⇌ fC3b:C4b:C2  (plasma)

18. r107 (mw034053b1_7bb8_4b69_8e35_0f84d33fe04d)
   fC3b:C4b:C2 → C4b:C2a:C3b  (plasma)

19. r70 (mw2e1e178f_e6f2_4bcb_b6e1_9ac425ce2a77)
   W → fC3b  (plasma)

20. r41 (mw3952dac3_7b87_4573_8515_1d5b0b6aab9d)
   FB + fC3b ⇌ fC3b:FB  (plasma)

21. r42 (mwd4513bbb_3aa7_486d_b0d0_e57ad0686cc3)
   fC3b:FB → fC3b:Bb + Ba  (plasma)

22. r94 (mw298493ad_91c8_4573_ac9e_1678470c1d59)
   fC3b:Bb → fC3b  (plasma)

23. r37 (mwa21fd38d_9f40_4359_97b8_6494c3eccb18)
   FH + fC3b ⇌ fC3b:FH  (plasma)

24. r49 (mw0e165672_a204_438b_af45_abe74cf26f18)
   lgG + fC3b → lgG:fC3b  (plasma)

25. r60 (mw1cb0b204_d334_4740_96ad_7bba4d15bd59)
   lgG:fC3b + FB ⇌ lgG:fC3b:FB  (plasma)

26. r121 (mwf4addebb_24f7_4e03_9d8d_dd1d1dee219d)
   P + lgG:fC3b:FB ⇌ lgG:fC3b:FB:P  (plasma)

27. r111 (mw149d52ee_47c2_4989_ba3b_2f1644ff95a7)
   CR1 + fC3b ⇌ fC3b:CR1  (plasma)

28. r89 (mw58eb9900_7206_49fb_9426_1b8562570851)
   C3b:FB + fC3b ⇌ fC3b:C3b:FB  (plasma)

29. r83 (mw0137ec77_2884_4009_b6b7_04f6cbb9fb98)
   FH + fC3b:Bb ⇌ fC3b:Bb:FH  (plasma)

30. r98 (mwb6231d5f_eb9b_411d_bde7_1272ed8cb13c)
   CR1 + fC3b:Bb ⇌ fC3b:Bb:CR1  (plasma)

31. r119 (mw5a0fb416_d83e_47b5_ae7b_5fef673a7fb4)
   DAF + fC3b:Bb ⇌ fC3b:Bb:DAF  (plasma)

32. r97 (mwd69b0b1b_3b7b_4dc5_8581_602c17ac12c6)
   C3b + fC3b:Bb ⇌ fC3b:Bb:C3b  (plasma)

33. r113 (mw7ed84fce_9a3f_4167_b9bc_e292e42cd1af)
   CR1 + fC3b:Bb:C3b ⇌ fC3b:Bb:C3b:CR1  (plasma)

34. r135 (mw10dc2f66_cf8e_445b_90c3_a725028d00a2)
   DAF + fC3b:Bb:C3b ⇌ fC3b:Bb:C3b:DAF  (plasma)

35. r115 (mwf4bbcf66_fd03_432b_bfab_ac8e7f1356ac)
   FH + fC3b:Bb:C3b ⇌ fC3b:Bb:C3b:FH  (plasma)

36. r118 (mw4dc0a398_920f_4d82_b6ab_108820b26daf)
   P + fC3b:Bb:C3b ⇌ fC3b:Bb:C3b:P  (plasma)

37. r99 (mw0ea4b89e_71fa_4e20_8e32_508c29991f45)
   P + fC3b:Bb ⇌ fC3b:Bb:P  (plasma)

38. r109 (mw3ac6dbef_5ed4_48e5_897c_e5acbfb32599)
   P + fC3b:FB ⇌ fC3b:FB:P  (plasma)

39. r8 (mwcc58d20c_72d3_4995_8354_81bc67b6a8bf)
   MBL + MASP1 ⇌ MBL:MASP1  (plasma)

40. r131 (mwae076ea2_3026_497d_9d99_36b62a161fa3)
   FI → CR1  (plasma)

41. r128 (mw1ce1ac33_4b67_42b0_b9d8_afb2f0ec7403)
   CR1 + C3b ⇌ C3b:CR1  (plasma)

42. r65 (mwae09b37c_d7fe_47a5_80a2_0b85b306058b)
   FI → FH  (plasma)

43. r36 (mwf76454b9_4068_465d_a7dd_9a7c243e07ef)
   FH + C3W ⇌ C3W:FH  (plasma)

44. r126 (mwbb9b3117_d16e_4899_8211_2aa9571ae707)
   FH + C3b ⇌ C3b:FH  (plasma)

45. r39 (mwa41dfdd5_4763_4fba_bea5_196f41372347)
   FH + C3W:Bb ⇌ C3W:Bb:FH  (plasma)

46. r241 (mw8c5a70ff_5c3b_4094_8976_f6704a606ff7)
   FH + F2a →  (plasma)

47. r263 (mw3b0b3a7b_99d5_4ada_a2bc_63bb39af968d)
   FH + F1a →  (plasma)

48. r122 (mwc0ab9429_9f3f_4f60_bf17_9878c6542add)
   C3 → C3b + C3a  (plasma)

49. r130 (mw0fec16b2_0f12_4dc2_86b4_14eb38207890)
   P + C3b ⇌ C3b:P  (plasma)

50. r90 (mwdd007719_bede_4abf_867e_8de50a91501d)
   FB + C3b ⇌ C3b:FB  (plasma)

51. r138 (mw0aa0d47f_739e_4dfd_865c_49316679207d)
   C3a + C3aR1 ⇌ C3a:C3aR1  (plasma)

52. r139 (mwa617f155_cad0_4c50_b336_d3ce6728c8d4)
   C3a:C3aR1 → IL6  (plasma)

53. r230 (mw29ff5e76_d8c8_4831_8e06_cae65509a48d)
   IL6 → F1  (plasma)

54. r227 (mw3c17a6b0_9ad5_418c_ab6f_4b8b76af2649)
   F2a + F1 ⇌ F2a:F1  (plasma)

55. r228 (mwca6ca87c_d857_43d3_acda_a5bccbbd054e)
   F2a:F1 → F1a  (plasma)

56. r244 (mw213f0596_2fd1_4964_bbd4_3f9c292aa09c)
   F1a + Lys-Pg ⇌ F1a:Lys-Pg  (plasma)

57. r249 (mw43198701_b76c_4e44_8bb4_e6f5012f86cb)
   F1a:Lys-Pg → tPA  (plasma)

58. r254 (mw2b42a3fa_b0ae_43aa_bb76_10a8681e51e2)
   tPA → Glu-Pg  (plasma)

59. r256 (mw8f58462d_515c_4d5a_b084_d968a3e34d2f)
   Glu-Pg → Pn  (plasma)

60. r262 (mw86ba6ce6_0c34_4cad_b4ba_87e2544d7493)
   C1INH + Pn →  (plasma)

61. r261 (mw8b664718_d7a4_48b3_be80_1d0c5ebf8e48)
   Pn → Lys-Pg  (plasma)

62. r253 (mw602b509e_8766_4874_9baf_65da979d20b8)
   TAFIa + Lys-Pg →  (plasma)

63. r260 (mw96f7e97e_6843_461d_8609_3c36d8533827)
   Lys-Pg + FDPs ⇌ Lys-Pg:FDPs  (plasma)

64. r272 (mw49868696_5ce1_4921_9ac9_3cc877624b9b)
   Lys-Pg:FDPs + TAFIa →  (plasma)

65. r259 (mw8fb19376_aeda_4f61_b4db_5e6c9e67ec33)
   Glu-Pg + FDPs ⇌ Glu-Pg:FDPs  (plasma)

66. r273 (mw1a4ee9f2_6a42_4286_9fed_5c1e43f5f304)
   Glu-Pg:FDPs + TAFIa →  (plasma)

67. r257 (mw945844e1_c6ae_4ffe_bf3c_e40f7e073ce1)
   TAFIa + Glu-Pg →  (plasma)

68. r255 (mw495955f3_724d_49e4_ab4c_4b33aacbcb0e)
   Glu-Pg → Lys-Pg  (plasma)

69. r250 (mw6468e830_24d5_42fa_9b0a_573081d12180)
   PAI-1 + tPA →  (plasma)

70. r252 (mw431c1813_60fc_48fd_a1a3_b7d5cac66159)
   tPA → Lys-Pg  (plasma)

71. r258 (mw87242347_ac1c_4067_8f07_cc216520ddd6)
   F1a → FDPs  (plasma)

72. r229 (mwf7a5f751_9159_4cb2_a3e9_8c15376a72ea)
   F1 → F1a  (plasma)

73. r234 (mwa9ee9c14_8e0c_4a17_8de4_bf378cd65098)
   C3a → TF  (plasma)

74. r193 (mw27ce59c9_5428_4daf_9912_f16472f7b077)
   F7 + TF ⇌ TF:F7  (plasma)

75. r196 (mw753210a3_2042_4feb_a969_bd88565fc670)
   F7a + TF ⇌ TF:F7a  (plasma)

76. r240 (mw0bf908b9_cc95_45d2_bfc2_50cf33cc9d15)
   F10a:TFPI + TF:F7a → TF:F7a:F10a:TFPI  (plasma)

77. r216 (mw363a35a7_1afa_4435_b872_14dc7acbfea3)
   TF:F7a:F10a + TFPI ⇌ TF:F7a:F10a:TFPI  (plasma)

78. r214 (mw97c99673_d634_412d_8fa6_5686df8516a5)
   F10a + TF:F7a ⇌ TF:F7a:F10a  (plasma)

79. r212 (mwfe9b6157_2e74_4604_b2d7_47af9bb9b127)
   TF:F7a + F10 ⇌ TF:F7a:F10  (plasma)

80. r213 (mw8461d9bb_1955_4712_adab_153677a0e13c)
   TF:F7a:F10 → TF:F7a:F10a  (plasma)

81. r211 (mwd0728ee6_8cdd_45b7_b862_9f591d59d1b3)
   TF:F7a + AT3 → TF:F7a:AT3  (plasma)

82. r209 (mw37d3bc54_2e8a_42ac_84bf_363b6538a793)
   TF:F7a + F9 ⇌ TF:F7a:F9  (plasma)

83. r210 (mwd5d85147_1890_46b8_8ef6_63d327a70850)
   TF:F7a:F9 → TF:F7a  (plasma)

84. r246 (mw67d34e61_0a76_44e4_8d73_2f4260b9727c)
   TAFIa + C3a →  (plasma)

85. r23 (mw9361c92a_b464_4235_bbe6_808ff5cca2ae)
   FB + C3W ⇌ C3W:FB  (plasma)

86. r26 (mw0785b1ce_598b_4c8c_8091_229384d92b16)
   C3W:FB → C3W:Bb + Ba  (plasma)

87. r28 (mwa9a9e772_bb5b_48f1_a239_a5515a9b7b35)
   C3W:Bb → Bb  (plasma)

88. r140 (mw54e21232_a205_49ad_a11b_fac4e0c58986)
   C5 → C5a + C5b  (plasma)

89. r148 (mwa3b8c9c4_2906_4802_88e8_63206d58cd27)
   C5b + C6 ⇌ C5b:C6  (plasma)

90. r151 (mw4612331b_6c13_4735_a9f0_621e50a9793c)
   C7 + C5b:C6 ⇌ C5b:C6:C7  (plasma)

91. r154 (mwf5691cde_11ab_49eb_92d7_12a149ae0d03)
   C8 + C5b:C6:C7 ⇌ C5b:C6:C7:C8  (plasma)

92. r157 (mwa74e780b_3b43_49b9_86b9_00797490216f)
   C9 + C5b:C6:C7:C8 ⇌ C5b:C6:C7:C8:C9  (plasma)

93. r243 (mwa3c28c2a_018c_4917_b331_6c4f40500121)
   C5b:C6:C7:C8:C9 → F2  (plasma)

94. r242 (mw209de9e1_acd0_4c38_a487_d8018e842099)
   F2 → F2a  (plasma)

95. r224 (mw699eb63b_fd72_4879_8f02_3ae37f66fe61)
   F2a + AT3 → F2a:AT3  (plasma)

96. r226 (mwf7b57f3d_4b1e_4dec_aaf4_d0e58ff324ca)
   F2a + A2M → F2a:A2M  (plasma)

97. r238 (mw9c8587e3_02a2_420d_941e_b2334766ab38)
   F2a → CoV2S  (plasma)

98. r17 (mw3db262f3_2f58_4a18_890b_3376f9b4c02d)
   CoV2S + lgG ⇌ CoV2S:lgG  (plasma)

99. r16 (mwb4dd0ec8_3518_4fc3_8ff8_7e3879695722)
   CoV2S:lgG → C1q  (plasma)

100. r2 (mwdb393e18_5816_411b_a8a3_992c9140f389)
   C1r:C1s + C1q ⇌ C1q:C1r:C1s  (plasma)

101. r3 (mwac18746e_c12a_4f8a_a8fd_0e6aad3df9c8)
   C1q:C1r:C1s → C1  (plasma)

102. r6 (mw2608b8bc_f400_4cc5_bab1_44957661fd60)
   C1INH + C1 →  (plasma)

103. r4 (mw269e1dc5_e90c_452d_aead_b19487f44724)
   C1q + gC1qR ⇌ C1q:gC1qR  (plasma)

104. r7 (mw6e1e99af_43c8_47df_ae64_bbbdbe699e73)
   C1INH + C1q →  (plasma)

105. r20 (mw4e7c08c0_4045_4e97_94d3_d0b80ba6e12a)
   CoV2S → gC1qR  (plasma)

106. r173 (mw58fa3514_ca86_4c64_bfca_e50be6066e76)
   gC1qR + F12 ⇌ gC1qR:F12  (plasma)

107. r174 (mw7f437bc1_c2f5_4c80_a728_8e459fa64e58)
   gC1qR:F12 → F12a  (plasma)

108. r175 (mw185dd400_5476_43ee_9708_6e946e8b77ed)
   F12 + F12a ⇌ F12:F12a  (plasma)

109. r177 (mw0e8d15f3_89a2_4037_ac61_f7e840bca5d2)
   F12:F12a → F12a  (plasma)

110. r190 (mwf0c006de_e940_4029_9d61_0319279e0a28)
   AT3 + F12a → F12a:AT3  (plasma)

111. r191 (mwb78ad75f_bc07_47ed_be82_9ae6a4d5abc7)
   F11 + F12a ⇌ F12a:F11  (plasma)

112. r185 (mwd3f4a906_0626_4745_a70c_614d86539e54)
   F12a:F11 → F11a  (plasma)

113. r207 (mwbe337c51_8cf3_4f98_a703_d1161c5d78b0)
   F9 + F11a ⇌ F11a:F9  (plasma)

114. r208 (mw8d789e60_f2b9_4411_9771_33ee4b19bb03)
   F11a:F9 → F9a  (plasma)

115. r199 (mw115baad3_c955_4849_bbae_3fc581f59db6)
   F10 + F9a ⇌ F9a:F10  (plasma)

116. r200 (mw6b3464d4_1608_4df7_9ac7_c7e09adaf108)
   F9a:F10 → F10a  (plasma)

117. r223 (mwdc4d026b_2c1c_4ad6_a3b5_1f403c038fcd)
   F10a + AT3 → F10a:AT3  (plasma)

118. r215 (mwac0216d3_40b6_4e48_87d4_ea98ae70425d)
   F10a + TFPI ⇌ F10a:TFPI  (plasma)

119. r237 (mwa4dd05c6_7ced_42b5_94e0_d655582e21a2)
   F10a → CoV2S  (plasma)

120. r161 (mwd8e483c4_58d9_4ae3_9381_2bd3d56216cc)
   CoV2S → HK  (plasma)

121. r178 (mw097d206f_f6ed_4c91_b32a_4855010d6931)
   HK + P-KAL ⇌ P-KAL:HK  (plasma)

122. r231 (mw07f80658_b736_44a7_8025_1004d56797cd)
   P-KAL:HK → BK  (plasma)

123. r232 (mwe2e60db0_9952_4d53_bd02_ada7d72cd6e4)
   B2R + BK ⇌ BK:B2R  (plasma)

124. r233 (mw13ce75a1_7329_4082_a476_fd46565d4112)
   BK:B2R → IL6  (plasma)

125. r248 (mwbc3845ce_f1e8_4033_b6f2_d7482b4b80b1)
   BK:B2R → tPA  (plasma)

126. r245 (mw59ddb295_10f1_4441_93a6_bd235ae554b9)
   TAFIa + BK →  (plasma)

127. r187 (mw39572d7a_4813_4798_8c26_ae528cc13b61)
   HK + F11 ⇌ HK:F11  (plasma)

128. r188 (mwe780488b_5e06_480c_ac55_ee5cf98019f5)
   HK:F11 → F11a  (plasma)

129. r189 (mwaf3e7f3a_cbcc_43c3_94df_61a816212b5e)
   AT3 + F11a → F11a:AT3  (plasma)

130. r236 (mwd6109473_d70b_4d40_b100_b26fc9e5d0be)
   C1INH + F11a →  (plasma)

131. r166 (mwdd09aa88_c579_49a9_9a5f_4871e2887486)
   HK + gC1qR ⇌ gC1qR:HK  (plasma)

132. r167 (mw1f31b362_e0a3_47e3_9ee0_95eb5efc07b5)
   gC1qR:HK → BK  (plasma)

133. r221 (mwd88ca6f0_3224_4a21_a3a4_86f826cdd8ab)
   F5a + F10a ⇌ F10a:F5a  (plasma)

134. r222 (mw28ddec9d_4551_4e16_93be_08a4afbb02f4)
   F10a:F5a + F2 ⇌ F10a:F5a:F2  (plasma)

135. r218 (mwabe1dd33_b8c6_43ce_88ad_3376da165e83)
   F10a + F8 ⇌ F10a:F8  (plasma)

136. r219 (mwb7c42054_83be_43d4_8ed1_0e8cb7c0636b)
   F10a:F8 → F8a  (plasma)

137. r205 (mwde52b425_2e92_421f_a925_c54c8801f026)
   F9a + F8a ⇌ F9a:F8a  (plasma)

138. r268 (mwaeb78c77_ea4d_4461_aa4f_082509df0bc6)
   F9a:F8a + F10 ⇌ F9a:F8a:F10  (plasma)

139. r217 (mwbdc999a9_b6ec_4345_9b10_e0a85bfb7793)
   F9a:F8a:F10 → F10a  (plasma)

140. r204 (mw04b8b062_0779_4784_a312_fbaf96540b08)
   AT3 + F9a → F9a:AT3  (plasma)

141. r239 (mw2818cceb_9906_482b_bc3e_28f98ee1c107)
   F12a → C1r  (plasma)

142. r1 (mw448115cf_582e_48e4_8d8b_fa61cddc3eb6)
   C1r + C1s ⇌ C1r:C1s  (plasma)

143. r270 (mw3bb3b1db_12a7_48b6_bbe7_3a38e0a26007)
   C1INH + F12a →  (plasma)

144. r183 (mwc8b27fb9_0002_4a7c_bd21_9c0f3dee4a00)
   F12a + P-KAL ⇌ P-KAL:F12a  (plasma)

145. r179 (mw0f9983c3_d0bb_4e1e_8ee2_1fea85f0537e)
   F2a + F11 ⇌ F11:F2a  (plasma)

146. r180 (mwb1889ec7_0a36_4222_876e_980a47f49270)
   F11:F2a → F2a  (plasma)

147. r264 (mwc9b9a504_c36a_49fd_96c4_f19416041024)
   C1INH + F2a →  (plasma)

148. r160 (mw0e5c6d49_e133_4744_8a0d_888c46bf8860)
   CD59 + C5b:C6:C7:C8:C9 →  (plasma)

149. r144 (mw3a23b6f1_0bcd_4292_bcad_18539c68520d)
   C5a + C5aR1 ⇌ C5a:C5aR1  (plasma)

150. r251 (mwcd9f91d2_2b71_4c07_936d_5fc5f284747e)
   C5a:C5aR1 → IL6  (plasma)

151. r235 (mwb381d707_5382_491b_b108_292530d78187)
   C5a → TF  (plasma)

152. r271 (mw1d991589_2f8f_4a2d_b7cc_1be87bc37e1d)
   TAFIa + C5a →  (plasma)

153. r12 (mw4a3517e7_1a94_4117_8445_4dee7662802a)
   C1INH + MASP1 → C1INH:MASP1  (plasma)

154. r34 (mw4233629f_8eee_4e0d_b5f6_7d969adab15a)
   C4 + C1s ⇌ C1s:C4  (plasma)

155. r18 (mwe20c0202_7721_4da2_89e1_068db26f8571)
   CoV2N → MASP2  (plasma)

156. r14 (mwd387ea80_19fe_4684_bda4_220f1db64a29)
   C1INH + MASP2 → C1INH:MASP2  (plasma)

157. r10 (mwe42c8df1_41ad_46a0_b3c3_add55322fdee)
   MBL + MASP2 ⇌ MBL:MASP2  (plasma)

158. r33 (mwc5c68c43_4a4c_43bc_9356_ba1186c556f9)
   MASP2 + C4 ⇌ MASP2:C4  (plasma)

159. r75 (mw668191f9_8c02_4143_a6eb_c56c48c20b6d)
   C2 → C2b + C2a  (plasma)

160. r225 (mw98688a08_0634_4bf8_a060_44d1af1132e4)
   F8 → F8a  (plasma)

161. r220 (mw46230eda_92e1_4e36_a840_db5c33288b64)
   F5 → F5a  (plasma)

162. r192 (mwf2677654_37bd_4713_b786_d9c0cb1a9a0c)
   F7 → F7a  (plasma)

163. r197 (mwd0a34d37_d1b8_4b63_871a_7c718cb3c984)
   F7a + F10 ⇌ F10:F7a  (plasma)

164. r198 (mw31b7944b_0b79_4a35_be20_f80f0ad067eb)
   F10:F7a → F10a  (plasma)

165. r195 (mwf61a8d59_b464_45ce_8760_44c92f445b19)
   F9 + F7a ⇌ F9:F7a  (plasma)

166. r202 (mwda23a72f_80dd_4cda_a9e7_d11ab83addb4)
   F9:F7a → F9a  (plasma)

167. r22 (mwe5649d9a_4885_4206_a358_662f7e1e17a3)
   CoV2E → gC1qR  (plasma)

168. r19 (mw2b3fa965_b53c_46f5_9bca_6b05cc9849bc)
   CoV2N → gC1qR  (plasma)

169. r21 (mwb7b3ca13_90e0_4e72_af0d_d7f1d322e5a4)
   CoV2M → gC1qR  (plasma)

170. r176 (mwd18509ff_a366_4b33_b4bc_a14b661a9c03)
   F12 → F12a  (plasma)

171. r163 (mw72b04a55_b1c1_4f42_ba25_151e4143a83f)
   CoV2M → HK  (plasma)

172. r164 (mw87557f59_2f1a_45e0_a281_84bf122c9e13)
   CoV2E → HK  (plasma)

173. r162 (mw3b8de990_e98d_4fb8_9d80_b7d8d5dcb176)
   CoV2N → HK  (plasma)

174. r168 (mw99aa7327_a9aa_42a8_8c4a_7863fe298398)
   P-KAL → KAL  (plasma)

175. r172 (mw86cff8c6_3243_40ac_a87c_f2bc4601ff2e)
   F12 + KAL ⇌ KAL:F12  (plasma)

176. r181 (mw9182143b_2cc1_4c71_a626_7c138894c87e)
   KAL:F12 → F12a  (plasma)

177. r269 (mw0a76ce98_f7fa_4a09_98dc_e69c6110348e)
   KAL + C1INH →  (plasma)

178. r171 (mwac2a7d0e_3a65_4bae_b2e1_717e8b1b887b)
   KAL → HK  (plasma)

179. r247 (mwb086cff5_158a_4029_af30_dc4ef98b68da)
   TAFI → TAFIa  (plasma)

180. r46 (mwc4bc09ac_2bcc_4d46_9379_8e28ac7e25e4)
   PFD → FD  (plasma)